One subsystem of 82135.84 (emmamglass/bacterialvaginosis_interactions), a genome-scale metabolic model of Fannyhessea vaginae: 7 reactions and 7 genes.
The model file names no subsystems; reactions are grouped by the subsystem or pathway that their identifiers have in BiGG, VMH, KEGG or MetaCyc, so a group may be only a fragment of its pathway.
Gene identifiers with a prefix, such as sagl:GBS222_0401, appear to be sequence matches in KEGG and can belong to other species.

- L-Xylulose 1-phosphate <=> Glycolaldehyde + Glycerone-phosphate in the cytosol. L-Xylulose 1-Phosphate Glycolaldehyde-Lyase (Glycerone-Phosphate-Forming) (EC 4.1.2.19), encoded by sagl:GBS222_0401.
- Xylitol + NAD <=> D-Lyxulose + NADH + H+ in the cytosol. 2,3-cis-polyol(DPN) dehydrogenase (C3-5) (EC 1.1.1.9), encoded by sha:SH0215.
- UTP + Glucose-1-phosphate <=> PPi + UDP-glucose in the cytosol. GALU (EC 2.7.7.9), encoded by olo:ADJ70_04820.
- L-ribulose-5-phosphate <=> D-Xylulose5-phosphate in the cytosol. L-ribulose-5-phosphate 4-epimerase (EC 5.1.3.4), encoded by acg:AWM71_00395.
- 2,5-Dioxopentanoate + H2O + NADP <=> NADPH + 2-Oxoglutarate + 2 H+ in the cytosol. 2,5-dioxopentanoate:NADP+ 5-oxidoreductase (EC 1.2.1.26, 1.2.1.3), encoded by cbac:JI75_06690.
- L-ribulose-5-phosphate <=> L-Xylulose 5-phosphate in the cytosol. Ribulose Phosphate 3 Epimerase (EC 5.-.-.-, 5.1.3.1, 5.1.3.22), encoded by acg:AWM71_00400.
- 3-keto-L-gulonate-6-phosphate + H+ => CO2 + L-Xylulose 5-phosphate in the cytosol. 3-dehydro-L-gulonate-6-phosphate carboxy-lyase (EC 4.1.1.85), encoded by acg:AWM71_00405.

Subsystem: Pentose and glucuronate interconversions